Cardiolipin Biosynthesis CL(i-12:0/18:0/i-21:0/25:0) (SMP0320372)

Organism: Mus musculus
Category: Metabolite Pathway / Metabolic

Description
Cardiolipin (CL) is an important component of the inner mitochondrial membrane where it constitutes about 20% of the total lipid composition. It is essential for the optimal function of numerous enzymes that are involved in mitochondrial energy metabolism (Wikipedia). Cardiolipin biosynthesis occurs mainly in the mitochondria, but there also exists an alternative synthesis route for CDP-diacylglycerol that takes place in the endoplasmic reticulum. This second route may supplement this pathway. All membrane-localized enzymes are coloured dark green in the image. First, dihydroxyacetone phosphate (or glycerone phosphate) from glycolysis is used by the cytosolic enzyme glycerol-3-phosphate dehydrogenase [NAD(+)] to synthesize sn-glycerol 3-phosphate. Second, the mitochondrial outer membrane enzyme glycerol-3-phosphate acyltransferase esterifies an acyl-group to the sn-1 position of sn-glycerol 3-phosphate to form 1-acyl-sn-glycerol 3-phosphate (lysophosphatidic acid or LPA). Third, the enzyme 1-acyl-sn-glycerol-3-phosphate acyltransferase converts LPA into phosphatidic acid (PA or 1,2-diacyl-sn-glycerol 3-phosphate) by esterifying an acyl-group to the sn-2 position of the glycerol backbone. PA is then transferred to the inner mitochondrial membrane to continue cardiolipin synthesis. Fourth, magnesium-dependent phosphatidate cytidylyltransferase catalyzes the conversion of PA into CDP-diacylglycerol. Fifth, CDP-diacylglycerol--glycerol-3-phosphate 3-phosphatidyltransferase synthesizes phosphatidylglycerophosphate (PGP). Sixth, phosphatidylglycerophosphatase and protein-tyrosine phosphatase dephosphorylates PGP to form phosphatidylglycerol (PG). Last, cardiolipin synthase catalyzes the synthesis of cardiolipin by transferring a phosphatidyl group from a second CDP-diacylglycerol to PG. It requires a divalent metal cation cofactor.

References
PMID 3027100, PMID 3755721, PMID 3015943, PMID 1721057, PMID 16682971, PMID 16141072